Purine and Pyrimidine Biosynthesis in Cloacibacillus evryensis DSM 19522
Subsystem of EMBL GEMs Cloacibacillus evryensis DSM 19522, a genome-scale metabolic model of Cloacibacillus evryensis DSM 19522. It holds 22 reactions and 24 genes.
The model file names no subsystems; reactions are grouped by the subsystem or pathway that their identifiers have in BiGG, VMH, KEGG or MetaCyc, so a group may be only a fragment of its pathway.

reaction | equation | compartment | EC | gene rule | PMID
Adenylosuccinate synthase | L-Aspartate + GTP + IMP => N6-(1,2-Dicarboxyethyl)-AMP + GDP + 2 H+ + Phosphate | cytosol | 6.3.4.4 | CLOEV_RS02040 or CLOEV_RS08200 | -
Adenylsuccinate lyase | N6-(1,2-Dicarboxyethyl)-AMP <=> AMP + Fumarate | cytosol | 4.3.2.2 | purB | -
Adenylosuccinate lyase | (S)-2-[5-Amino-1-(5-phospho-D-ribosyl)imidazole-4-carboxamido]succinate <=> 5-Amino-1-(5-Phospho-D-ribosyl)imidazole-4-carboxamide + Fumarate | cytosol | 4.3.2.2 | purB | -
Phosphoribosylaminoimidazolecarboxamide formyltransferase | 10-Formyltetrahydrofolate + 5-Amino-1-(5-Phospho-D-ribosyl)imidazole-4-carboxamide <=> 5-Formamido-1-(5-phospho-D-ribosyl)imidazole-4-carboxamide + 5,6,7,8-Tetrahydrofolate | cytosol | 2.1.2.3 | purH | -
IMP cyclohydrolase | H2O + IMP <=> 5-Formamido-1-(5-phospho-D-ribosyl)imidazole-4-carboxamide | cytosol | 3.5.4.10 | purH | -
Phosphoribosylglycinamide formyltransferase | 10-Formyltetrahydrofolate + N1-(5-Phospho-D-ribosyl)glycinamide <=> N2-Formyl-N1-(5-phospho-D-ribosyl)glycinamide + H+ + 5,6,7,8-Tetrahydrofolate | cytosol | 2.1.2.2 | purN | -
Phosphoribosylformylglycinamidine synthase | ATP + N2-Formyl-N1-(5-phospho-D-ribosyl)glycinamide + L-Glutamine + H2O => ADP + 2-(Formamido)-N1-(5-phospho-D-ribosyl)acetamidine + L-Glutamate + H+ + Phosphate | cytosol | 6.3.5.3 | purL or purQ | -
Phosphoribosylaminoimidazole synthase | ATP + 2-(Formamido)-N1-(5-phospho-D-ribosyl)acetamidine => ADP + 5-amino-1-(5-phospho-D-ribosyl)imidazole + 2 H+ + Phosphate | cytosol | 6.3.3.1 | purM | -
Phosphoribosylaminoimidazole carboxylase | 5-amino-1-(5-phospho-D-ribosyl)imidazole + ATP + Bicarbonate => 5-phosphoribosyl-5-carboxyaminoimidazole + ADP + H+ + Phosphate | cytosol | 6.3.4.18 | larB | -
Phosphoribosylaminoimidazole carboxylase (mutase rxn) | 5-amino-1-(5-phospho-D-ribosyl)imidazole-4-carboxylate <=> 5-phosphoribosyl-5-carboxyaminoimidazole | cytosol | 5.4.99.18 | larB | -
Aspartate carbamoyltransferase | L-Aspartate + Carbamoyl phosphate => N-Carbamoyl-L-aspartate + H+ + Phosphate | cytosol | 2.1.3.2 | CLOEV_RS14605 or CLOEV_RS05305 | -
Dihydroorotase | (S)-Dihydroorotate + H2O <=> N-Carbamoyl-L-aspartate + H+ | cytosol | 3.5.2.3 | CLOEV_RS05310 or CLOEV_RS03735 | -
CTP synthase (glutamine) | ATP + L-Glutamine + H2O + UTP => ADP + CTP + L-Glutamate + 2 H+ + Phosphate | cytosol | 6.3.4.2 | CLOEV_RS06475 | -
Dihydoorotic acid dehydrogenase  irreversible | (S)-Dihydroorotate + O2 => Hydrogen peroxide + Orotate | cytosol | 1.3.99.11 | CLOEV_RS10320 and WP_084482322.1 | -
Orotate phosphoribosyltransferase | Orotidine 5'-phosphate + Diphosphate <=> Orotate + 5-Phospho-alpha-D-ribose 1-diphosphate | cytosol | 2.4.2.10 | pyrE | -
Glutamine phosphoribosyldiphosphate amidotransferase | L-Glutamine + H2O + 5-Phospho-alpha-D-ribose 1-diphosphate => L-Glutamate + Diphosphate + 5-Phospho-beta-D-ribosylamine | cytosol | 2.4.2.14 | purF or purF | -
Phosphoribosylglycinamide synthase | ATP + Glycine + 5-Phospho-beta-D-ribosylamine <=> ADP + N1-(5-Phospho-D-ribosyl)glycinamide + H+ + Phosphate | cytosol | 6.3.4.13 | purD | -
IMP dehydrogenase | H2O + IMP + NAD+ => H+ + NADH + Xanthosine 5'-phosphate | cytosol | 1.1.1.205 | guaB | -
GMP synthase | ATP + Ammonium + Xanthosine 5'-phosphate => AMP + GMP + 2 H+ + Diphosphate | cytosol | 6.3.5.2 | guaA or CLOEV_RS11470 | -
GMP synthase | ATP + L-Glutamine + H2O + Xanthosine 5'-phosphate => AMP + L-Glutamate + GMP + 2 H+ + Diphosphate | cytosol | 6.3.5.2 | guaA or CLOEV_RS11470 | -
Orotidine-5'-phosphate decarboxylase | H+ + Orotidine 5'-phosphate => CO2 + UMP | cytosol | 4.1.1.23 | pyrF | -
Phosphoribosylaminoimidazolesuccinocarboxamide synthase | 5-amino-1-(5-phospho-D-ribosyl)imidazole-4-carboxylate + L-Aspartate + ATP => (S)-2-[5-Amino-1-(5-phospho-D-ribosyl)imidazole-4-carboxamido]succinate + ADP + H+ + Phosphate | cytosol | 6.3.2.6 | purC | -

Genes: purB, CLOEV_RS02040, CLOEV_RS08200, purH, larB, CLOEV_RS14605, CLOEV_RS05305, CLOEV_RS06475, CLOEV_RS10320, WP_084482322.1, CLOEV_RS05310, CLOEV_RS03735, purN, purF, guaA, CLOEV_RS11470, guaB, pyrF, pyrE, purD, purM, purC, purL, purQ